GCA_000020225.1 (dienerlab/2026_strain_course): IMPSYN-HIGH-HCO3
Organism: an organism or community that the file does not name
6 reactions and 4 genes.

reaction | equation | compartment | EC | gene rule | PMID
N6-(1,2-dicarboxyethyl)AMP AMP-lyase (fumarate-forming) | Adenylosuccinate <-> AMP + Fumarate | cytosol | 4.3.2.2 | CP001071_1_1951 | -
1-(5'-Phosphoribosyl)-5-amino-4-(N-succinocarboxamide)-imidazole AMP-lyase | SAICAR <-> H+ + Fumarate + AICAR | cytosol | 4.3.2.2 | CP001071_1_1951 | -
10-Formyltetrahydrofolate:5'-phosphoribosyl-5-amino-4-imidazolecarboxamide formyltransferase | 10-Formyltetrahydrofolate + AICAR <-> Tetrahydrofolate + FAICAR | cytosol | 2.1.2.3 | CP001071_1_1208 | -
IMP 1,2-hydrolase (decyclizing) | H2O + IMP <-> FAICAR | cytosol | 3.5.4.10 | CP001071_1_1208 | -
NCAIR synthetase and NCAIR mutase | ATP + H2CO3 + AIR -> Phosphate + H+ + ADP + 5'-Phosphoribosyl-4-carboxy-5-aminoimidazole | cytosol | - | CP001071_1_1597 | -
1-(5-Phosphoribosyl)-5-amino-4-carboxyimidazole:L-aspartate ligase (ADP-forming) | ATP + L-Aspartate + 5'-Phosphoribosyl-4-carboxy-5-aminoimidazole -> Phosphate + H+ + ADP + SAICAR | cytosol | 6.3.2.6 | CP001071_1_535 | -